Terpenoid backbone biosynthesis in an organism or community that the file does not name
Subsystem of zeta_proteobacterium_SCGC_AB-604-B04_SEED_model (sandialabs/RetSynth), a genome-scale metabolic model of an organism or community that the file does not name. It holds 3 reactions and 1 gene.
The model file names no subsystems; reactions are grouped by the subsystem or pathway that their identifiers have in BiGG, VMH, KEGG or MetaCyc, so a group may be only a fragment of its pathway.

1. Isopentenyl-diphosphate delta3-delta2-isomerase, EC 5.3.3.2
   DMAPP => Isopentenyldiphosphate  (cytosol_0)
   Genes: unknown gene

2. Geranyl-diphosphate:isopentenyl-diphosphate geranyltrans-transferase, EC 2.5.1.1
   Isopentenyldiphosphate + Geranyldiphosphate <=> PPi + Farnesyldiphosphate  (cytosol_0)
   Genes: unknown gene and kb|g.29782.CDS.406 and unknown genes

3. Dimethylallyl-diphosphate:isopentenyl-diphosphate, EC 2.5.1.1
   Isopentenyldiphosphate + DMAPP <=> PPi + Geranyldiphosphate  (cytosol_0)
   Genes: unknown gene and kb|g.29782.CDS.406 and unknown genes